Path2Models BMID000000142255: Nitrogen metabolism
Organism: Helicobacter pylori (strain Cuz20)
10 reactions and 8 genes.
The model assigns no subsystems; reactions are grouped by the KEGG pathway of their KEGG reaction, so a group may be only a fragment of its pathway. Arrows are two-way because the pipeline did not curate directions.

reaction | equation | compartment | EC | gene rule | PMID
MNXR32767_i: L-Glutamate:ammonia ligase (ADP-forming) | H(+) + L-glutamine zwitterion + ADP + phosphate ⇌ NH4(+) + ATP + L-glutamate | intracellular | 6.3.1.2 | HPCU_02790 | -
MNXR33333_i: L-Glutamate:NADP+ oxidoreductase (deaminating) | H2O + NADP(+) + L-glutamate ⇌ H(+) + NH4(+) + 2-oxoglutarate + NADPH | intracellular | 1.4.1.13, 1.4.1.2, 1.4.1.3, 1.4.1.4 | HPCU_05445 or HPCU_03630 | -
MNXR32818_i: L-glutamate:NAD+ oxidoreductase (deaminating) | H2O + NAD(+) + L-glutamate ⇌ H(+) + NADH(2-) + NH4(+) + 2-oxoglutarate | intracellular | 1.4.1.2, 1.4.1.3, 1.4.1.4 | HPCU_05445 or HPCU_03630 | -
MNXR31608_i: L-glutamate:NAD+ oxidoreductase (transaminating) | H(+) + NADH(2-) + 2-oxoglutarate + L-glutamine zwitterion ⇌ NAD(+) + 2 L-glutamate | intracellular | 1.4.1.14 | HPCU_03630 or HPCU_05445 | -
MNXR31609_i: L-Glutamate:NADP+ oxidoreductase (transaminating) | H(+) + 2-oxoglutarate + L-glutamine zwitterion + NADPH ⇌ NADP(+) + 2 L-glutamate | intracellular | 1.4.1.13 | HPCU_03630 or HPCU_05445 | -
MNXR2273_i: Formamide amidohydrolase | formamide + H2O ⇌ NH4(+) + formate | intracellular | 3.5.1.49 | HPCU_06295 | -
MNXR59798_i: Reduced flavodoxin:dinitrogen oxidoreductase (ATP-hydrolysing) | H2O + ATP + 6 a reduced flavodoxin + dinitrogen ⇌ 2 NH4(+) + 6 an oxidized flavodoxin + ADP + phosphate | intracellular | 1.19.6.1 | HPCU_05905 | -
MNXR56267_i: reduced ferredoxin:dinitrogen oxidoreductase (ATP-hydrolysing) | 8 H(+) + 8 reduced ferredoxin + 16 H2O + 16 ATP + dinitrogen ⇌ 2 NH4(+) + 8 oxidized ferredoxin + 16 ADP + 16 phosphate + H2 | intracellular | 1.18.6.1 | HPCU_05905 | -
MNXR59104_i: ethylnitronate:oxygen 2-oxidoreductase (nitrite-forming) | H(+) + nitrite + H2O + flavin mononucleotide + acetaldehyde ⇌ FMNH2 + nitroethane + dioxygen | intracellular | 1.13.12.16 | HPCU_04110 | -
MNXR2856_i: carbonate hydro-lyase (carbon-dioxide-forming) | H(+) + bicarbonate ⇌ CO(2) + H2O | intracellular | 1.6.5.4, 4.2.1.1 | HPCU_00020 or HPCU_06050 | -